L-leucine degradation I in Roseibium suaedae
Subsystem of Roseibium_suaedae (AuReMe/HoloInteract), a genome-scale metabolic model of Roseibium suaedae. It holds 4 reactions and 8 genes.

reaction | equation | compartment | EC | gene rule | PMID
BRANCHED-CHAINAMINOTRANSFERLEU-RXN: branched-chain amino acid aminotransferase | L-leucine + 2-oxoglutarate <-> L-glutamate + 4-methyl-2-oxopentanoate | cytosol | - | (BUA94_RS05225) or (BUA94_RS11320) | -
HYDROXYMETHYLGLUTARYL-COA-LYASE-RXN: hydroxymethylglutaryl-CoA lyase | (S)-3-hydroxy-3-methylglutaryl-CoA -> acetoacetate + acetyl-CoA | cytosol | - | (BUA94_RS20550) or (BUA94_RS18720) | -
RXN0-2301: isovaleryl-CoA dehydrogenase | 3-methylbutanoyl-CoA + an oxidized electron-transfer flavoprotein + H+ -> 3-methylcrotonyl-CoA + a reduced electron-transfer flavoprotein | cytosol | - | BUA94_RS08320 | -
METHYLCROTONYL-COA-CARBOXYLASE-RXN: acetyl/propionyl/methylcrotonyl-CoA carboxylase subunit alpha | 3-methylcrotonyl-CoA + hydrogencarbonate + ATP -> 3-methylglutaconyl-CoA + ADP + phosphate + H+ | cytosol | - | (BUA94_RS18740) or (BUA94_RS08415) or (BUA94_RS18730) | -

Genes: BUA94_RS05225, BUA94_RS11320, BUA94_RS20550, BUA94_RS18720, BUA94_RS18740, BUA94_RS08415, BUA94_RS18730, BUA94_RS08320